One subsystem of Generated from BioCyc Pathway/Genome Database (streppneumo/isp), a genome-scale metabolic model of an organism or community that the file does not name: 3 reactions.
The model file names no subsystems; reactions are grouped by the subsystem or pathway that their identifiers have in BiGG, VMH, KEGG or MetaCyc, so a group may be only a fragment of its pathway.

reaction | equation | compartment | EC | gene rule | PMID
D-fructose-6-phosphate amidotransferase | D-fructose 6-phosphate: C6H11O9P + L-glutamine: C5H10N2O3 -> D-glucosamine 6-phosphate: C6H13NO8P + L-glutamate: C5H8NO4 | CCO-CYTOSOL | - | - | -
UDP-D-galactopyranose furanomutase | UDP-alpha-D-galactose: C15H22N2O17P2 <-> UDP-alpha-D-galactofuranose: C15H22N2O17P2 | CCO-CYTOSOL | - | - | -
UTP:N-acetyl-alpha-D-glucosamine-1-phosphate uridylyltransferase | H+: H + N-acetyl-alpha-D-glucosamine 1-phosphate: C8H14NO9P + UTP: C9H11N2O15P3 -> UDP-N-acetyl-alpha-D-glucosamine: C17H25N3O17P2 + diphosphate: HO7P2 | CCO-CYTOSOL | - | - | -

Subsystem: O-antigen building blocks biosynthesis (E. coli)